A KEGG organism pathway
Organism: Xanthomonas citri pv. citri NT17 (Prokaryotes > Bacteria > other Gammaproteobacteria > Xanthomonas)
Genes are placed on KEGG's reference pathway by orthology. The organism may not use every step.

Reaction sequence 1
(1) L-Glutamate => N-Acetyl-L-glutamate. Acetyl-CoA + L-Glutamate <=> CoA + N-Acetyl-L-glutamate (R00259, EC 2.3.1.1). Catalysed by bifunctional N-acetylglutamate synthase/kinase: J169_02518.
(2) N-Acetyl-L-glutamate => N-Acetyl-L-glutamate 5-phosphate. ATP + N-Acetyl-L-glutamate <=> ADP + N-Acetyl-L-glutamate 5-phosphate (R02649, EC 2.7.2.8). Catalysed by bifunctional N-acetylglutamate synthase/kinase: J169_02518.
(3) N-Acetyl-L-glutamate 5-phosphate => N-Acetyl-L-glutamate 5-semialdehyde. N-Acetyl-L-glutamate 5-semialdehyde + Orthophosphate + NADP+ <=> N-Acetyl-L-glutamate 5-phosphate + NADPH + H+ (R03443, EC 1.2.1.38). Catalysed by N-acetyl-gamma-glutamyl-phosphate reductase: J169_02516.
(4) N-Acetyl-L-glutamate 5-semialdehyde => N-Acetylornithine. N-Acetylornithine + 2-Oxoglutarate <=> N-Acetyl-L-glutamate 5-semialdehyde + L-Glutamate (R02283, EC 2.6.1.11). Catalysed by acetylornithine/N-succinyldiaminopimelate aminotransferase: J169_03611.
(5) N-Acetylornithine + Carbamoyl phosphate => N-Acetyl-L-citrulline. Carbamoyl phosphate + N-Acetylornithine <=> Orthophosphate + N-Acetyl-L-citrulline (R07245, EC 2.1.3.9). Catalysed by N-acetylornithine carbamoyltransferase: J169_02522.
(6) N-Acetyl-L-citrulline => L-Citrulline. N-Acetyl-L-citrulline + H2O <=> Acetate + L-Citrulline (R09107, EC 3.5.1.16). Catalysed by acetylornithine deacetylase: J169_02519.
(7) L-Citrulline + L-Aspartate => N-(L-Arginino)succinate. ATP + L-Citrulline + L-Aspartate <=> AMP + Diphosphate + N-(L-Arginino)succinate (R01954, EC 6.3.4.5). Catalysed by argininosuccinate synthase: J169_02521.
(8) N-(L-Arginino)succinate => L-Arginine + Fumarate. N-(L-Arginino)succinate <=> Fumarate + L-Arginine (R01086, EC 4.3.2.1). Catalysed by argininosuccinate lyase: J169_02515.

Reaction sequence 2 (genes listed for only part of it)
(1) Ammonia => L-Glutamine. ATP + L-Glutamate + Ammonia <=> ADP + Orthophosphate + L-Glutamine (R00253, EC 6.3.1.2). Catalysed by glutamine synthetase: J169_00317, J169_02651, J169_02653.
(2) L-Glutamine => Carbamoyl phosphate. 2 ATP + L-Glutamine + HCO3- + H2O <=> 2 ADP + Orthophosphate + L-Glutamate + Carbamoyl phosphate (R00575, EC 6.3.5.5). Catalysed by carbamoyl-phosphate synthase large subunit: J169_02016; carbamoyl-phosphate synthase small subunit: J169_02014.
(3) Carbamoyl phosphate => L-Citrulline. Reaction R01398. No gene is listed for this step.
(4) L-Citrulline => N-(L-Arginino)succinate. Reaction R01954 (J169_02521), as in step 7 of reaction sequence 1.
(5) N-(L-Arginino)succinate => L-Arginine. Reaction R01086 (J169_02515), as in step 8 of reaction sequence 1.
(6) L-Arginine => CO2 + Ammonia. Reaction R13308. No gene is listed for this step.

Further reactions
* N-Acetylornithine => L-Ornithine. N-Acetylornithine + H2O <=> Acetate + L-Ornithine (R00669, EC 3.5.1.16). Catalysed by acetylornithine deacetylase: J169_02519.
* L-Arginine => L-Ornithine + Urea. L-Arginine + H2O <=> L-Ornithine + Urea (R00551, EC 3.5.3.1). Catalysed by arginase: J169_04185.
* L-Glutamate <=> Ammonia. L-Glutamate + NAD+ + H2O <=> 2-Oxoglutarate + Ammonia + NADH + H+ (R00243, EC 1.4.1.2). Catalysed by glutamate dehydrogenase: J169_02668.
* L-Glutamine => Ammonia. L-Glutamine + H2O <=> L-Glutamate + Ammonia (R00256, EC 6.3.5.5). Catalysed by carbamoyl-phosphate synthase large subunit: J169_02016; carbamoyl-phosphate synthase small subunit: J169_02014.
* Urea <=> Urea-1-carboxylate. ATP + Urea + HCO3- <=> ADP + Orthophosphate + Urea-1-carboxylate (R00774, EC 6.3.4.6). Catalysed by urea/guanidine carboxylase: J169_04507.
* Urea-1-carboxylate => CO2. Urea-1-carboxylate + H2O <=> 2 CO2 + 2 Ammonia (R00005, EC 3.5.1.54). Catalysed by allophanate hydrolase: J169_04508.
* 2-Oxoglutarate => L-Glutamate. L-Alanine + 2-Oxoglutarate <=> Pyruvate + L-Glutamate (R00258, EC 2.6.1.2). Catalysed by alanine-synthesizing transaminase: J169_03679.

Name of this pathway: Arginine biosynthesis - Xanthomonas citri pv. citri NT17
KEGG pathway xcn00220
Class: Metabolism > Amino acid metabolism

Modules complete in this genome
* Ornithine biosynthesis, glutamate => ornithine (M00028)
* Arginine biosynthesis, glutamate => acetylcitrulline => arginine (M00845)
